One subsystem of Shewanella_sp._MR-4_SEED_model (yw595/SEED), a genome-scale metabolic model of Shewanella sp.: 30 reactions and 18 genes.

1. ATP:AMP phosphotransferase, EC 2.7.4.3
   ATP + AMP <-> 2 ADP  (cytosol)
   Genes: peg.2136

2. 2'-Deoxyguanosine 5'-monophosphate phosphohydrolase, EC 3.1.3.5
   H2O + dGMP -> Phosphate + H+ + Deoxyguanosine  (cytosol)
   Genes: (peg.1166) or (peg.2150)

3. dGTP triphosphohydrolase, EC 3.1.5.1
   H2O + dGTP <-> H+ + Deoxyguanosine + Triphosphate  (cytosol)
   Genes: peg.1942

4. ATP:AMP phosphotransferase, EC 2.7.4.3
   ATP + dAMP <-> ADP + dADP  (cytosol)
   Genes: peg.2136

5. 2'-Deoxyadenosine 5'-monophosphate phosphohydrolase, EC 3.1.3.5
   H2O + dAMP -> Phosphate + H+ + Deoxyadenosine  (cytosol)
   Genes: (peg.1166) or (peg.2150)

6. Deoxyadenosine aminohydrolase, EC 3.5.4.4
   H2O + H+ + Deoxyadenosine -> NH3 + Deoxyinosine  (cytosol)
   Genes: peg.3714

7. Deoxyinosine:orthophosphate ribosyltransferase, EC 2.4.2.4
   Phosphate + H+ + Deoxyinosine <-> HYXN + deoxyribose-1-phosphate  (cytosol)
   Genes: peg.988

8. Inosine ribohydrolase, EC 3.2.2.1
   H2O + Inosine <-> D-Ribose + HYXN  (cytosol)
   Genes: peg.3131

9. Adenosine ribohydrolase, EC 3.2.2.1
   H2O + Adenosine <-> D-Ribose + Adenine  (cytosol)
   Genes: peg.3131

10. Guanosine ribohydrolase, EC 3.2.2.1
   H2O + Guanosine <-> D-Ribose + Guanine  (cytosol)
   Genes: peg.3131

11. Xanthosine ribohydrolase, EC 3.2.2.1
   H2O + Xanthosine <-> D-Ribose + XAN  (cytosol)
   Genes: peg.3131

12. Xanthosine:orthophosphate ribosyltransferase, EC 2.4.2.-, 2.4.2.1
   Phosphate + H+ + Xanthosine <-> XAN + Ribose 1-phosphate  (cytosol)
   Genes: peg.988

13. inosine:orthophosphate ribosyltransferase, EC 2.4.2.15
   Phosphate + H+ + Inosine <-> HYXN + Ribose 1-phosphate  (cytosol)
   Genes: peg.988

14. IMP:pyrophosphate phosphoribosyltransferase, EC 2.4.2.8
   PRPP + HYXN -> PPi + IMP  (cytosol)
   Genes: (peg.2983) or (peg.3136)

15. ATP:inosine 5'-phosphotransferase, EC 2.7.1.73
   ATP + Inosine <-> ADP + IMP  (cytosol)
   Genes: peg.2134

16. IMP:NAD+ oxidoreductase, EC 1.1.1.205
   H2O + NAD + IMP <-> NADH + H+ + XMP  (cytosol)
   Genes: (peg.1177) or (peg.3138)

17. Xanthosine-5'-phosphate:L-glutamine amido-ligase (AMP-forming), EC 6.3.5.2
   H2O + ATP + L-Glutamine + XMP -> PPi + AMP + L-Glutamate + H+ + GMP  (cytosol)
   Genes: peg.1178

18. Guanosine 5'-monophosphate phosphohydrolase, EC 3.1.3.5
   H2O + GMP -> Phosphate + H+ + Guanosine  (cytosol)
   Genes: (peg.1166) or (peg.2150)

19. ATP:inosine 5'-phosphotransferase, EC 2.7.1.73
   ATP + Guanosine <-> ADP + GMP  (cytosol)
   Genes: peg.2134

20. guanosine:orthophosphate ribosyltransferase, EC 2.4.2.15
   Phosphate + H+ + Guanosine <-> Guanine + Ribose 1-phosphate  (cytosol)
   Genes: peg.988

21. GMP:pyrophosphate phosphoribosyltransferase, EC 2.4.2.7
   PRPP + Guanine -> PPi + GMP  (cytosol)
   Genes: (peg.2983) or (peg.3136)

22. Adenosine:orthophosphate ribosyltransferase, EC 2.4.2.1
   Phosphate + H+ + Adenosine <-> Adenine + Ribose 1-phosphate  (cytosol)
   Genes: peg.988

23. AMP:pyrophosphate phosphoribosyltransferase, EC 2.4.2.8
   PRPP + Adenine -> PPi + AMP  (cytosol)
   Genes: peg.2142

24. Xanthosine 5'-phosphate phosphohydrolase, EC 3.1.3.5
   H2O + XMP -> Phosphate + H+ + Xanthosine  (cytosol)
   Genes: (peg.1166) or (peg.2150)

25. IMP:L-aspartate ligase (GDP-forming), EC 6.3.4.4
   GTP + L-Aspartate + IMP -> Phosphate + GDP + 2 H+ + Adenylosuccinate  (cytosol)
   Genes: (peg.1016) or (peg.3094)

26. N6-(1,2-Dicarboxyethyl)AMP AMP-lyase, EC 4.3.2.2
   Adenylosuccinate <-> AMP + Fumarate  (cytosol)
   Genes: peg.1527

27. Inosine 5'-monophosphate phosphohydrolase, EC 3.1.3.5
   H2O + IMP -> Phosphate + H+ + Inosine  (cytosol)
   Genes: (peg.1166) or (peg.2150)

28. Adenosine 5'-monophosphate phosphohydrolase, EC 3.1.3.5
   H2O + AMP -> Phosphate + H+ + Adenosine  (cytosol)
   Genes: (peg.1166) or (peg.2150)

29. Adenosine aminohydrolase, EC 3.5.4.4
   H2O + H+ + Adenosine -> NH3 + Inosine  (cytosol)
   Genes: peg.3714

30. ATP:nucleoside-diphosphate phosphatransferase, EC 2.7.4.6
   ATP + GDP <-> ADP + GTP  (cytosol)
   Genes: peg.1662

Genes: peg.3131, peg.988, peg.1178, peg.1527, peg.2134, peg.3714, peg.1177, peg.3138, peg.2136, peg.2983, peg.3136, peg.2142, peg.1016, peg.3094, peg.1166, peg.2150, peg.1942, peg.1662

Subsystem: Purine conversions